One subsystem of AGORA2 Escherichia coli KTE9, a genome-scale metabolic model of Escherichia coli KTE9, version 2.01: 18 reactions and 29 genes.

1. 5-Hydroxy-L-Tryptophan Decarboxy-Lyase, EC 4.1.1.28
   5-hydroxy-L-tryptophan + H+ => CO2 + Serotonin  (cytosol)
   Genes: WCK_RS21570 or WP_001005579.1
   MetaNetX MNXR95078

2. 5-Hydroxykynurenamine Decarboxy-Lyase, EC 4.1.1.28
   5-hydroxykynurenine + H+ => 5-Hydroxykynurenamine + CO2  (cytosol)
   Genes: WCK_RS21570 or WP_001005579.1
   MetaNetX MNXR279

3. Acetyl Coenzyme A C-Acetyltransferase, EC 2.3.1.9
   2 Acetyl-CoA <=> Acetoacetyl-CoA + CoA  (cytosol)
   Genes: (WP_001578723.1 or WP_000438699.1 or WCK_RS22155 or WCK_RS07495 or WCK_RS08070) or (WP_001206184.1 or WCK_RS22155 or WCK_RS08070 or WP_000656041.1 or WCK_RS07495 or WP_001578682.1 or WCK_RS05030)
   Rhea 21039; KEGG R00238; MetaNetX MNXR95194

4. anthranilate synthase, EC 4.1.3.27
   chorismate + L-glutamine => anthranilate + L-glutamate + H+ + Pyruvate  (cytosol)
   Genes: 1169329.3.1950_1.peg
   MetaNetX MNXR32743

5. anthranilate phosphoribosyltransferase, EC 2.4.2.18
   anthranilate + 5-Phospho-alpha-D-ribose 1-diphosphate => Diphosphate + N-(5-Phospho-D-ribosyl)anthranilate  (cytosol)
   Genes: 1169329.3.1949_5.peg
   MetaNetX MNXR68365

6. phosphoribosylanthranilate isomerase, EC 5.3.1.24
   N-(5-Phospho-D-ribosyl)anthranilate <=> 1-(2-Carboxyphenylamino)-1-deoxy-D-ribulose 5-phosphate  (cytosol)
   Genes: 1169329.3.1948_9_6.peg
   MetaNetX MNXR4422

7. indole-3-glycerol-phosphate synthase, EC 4.1.1.48
   1-(2-Carboxyphenylamino)-1-deoxy-D-ribulose 5-phosphate + H+ => C-(3-Indolyl)-glycerol 3-phosphate + CO2 + H2O  (cytosol)
   Genes: 1169329.3.1948_9_6.peg
   MetaNetX MNXR3091

8. tryptophan synthase (indoleglycerol phosphate), EC 4.2.1.20
   C-(3-Indolyl)-glycerol 3-phosphate + L-serine => Glyceraldehyde 3-phosphate + H2O + L-tryptophan  (cytosol)
   Genes: 1169329.3.1946_10.peg or 1169329.3.1947_11.peg
   MetaNetX MNXR7565

9. (1S,2R)-1-C-(indol-3-yl)glycerol 3-phosphate, EC 4.2.1.20
   C-(3-Indolyl)-glycerol 3-phosphate <=> Glyceraldehyde 3-phosphate + Indole  (cytosol)
   Genes: (WCK_RS13285 and WCK_RS13290) or WCK_RS17630
   MetaNetX MNXR9546

10. tryptophan synthase (indole), EC 4.2.1.122, 4.2.1.20
   Indole + L-serine => H2O + L-tryptophan  (cytosol)
   Genes: (WCK_RS13290 and WCK_RS13285) or WCK_RS17630

11. L-Tryptophan Decarboxy-Lyase, EC 4.1.1.28
   H+ + L-tryptophan => CO2 + Tryptamine  (cytosol)
   Genes: WCK_RS21570 or WP_001005579.1
   Rhea 30342; KEGG R00685; MetaNetX MNXR101250

12. Tryptophan 2-monooxygenase, EC 1.13.12.3
   O2 + L-tryptophan => CO2 + H2O + Indole-3-acetamide  (cytosol)
   MetaNetX MNXR7538

13. Tryptophanase (L-tryptophan) irreversible
   H2O + L-tryptophan => Indole + Ammonium + Pyruvate  (cytosol)

14. anthranilate synthase 2, EC 4.1.3.27
   chorismate + Ammonium => anthranilate + H2O + H+ + Pyruvate  (cytosol)
   Genes: (WCK_RS13270 and WCK_RS13275) or (WCK_RS17795 or WP_000052173.1)
   MetaNetX MNXR81688

15. 5-(2-Formylethyl)-4,6-dihydroxypicolinate: NADP+ Oxidoreductase
   5-(beta-Formylethyl)-4,6-dihydroxypicolinate + H2O + NADP+ <=> 5-(beta-Carboxyethyl)-4,6-dihydroxypicolinate + 2 H+ + NADPH  (cytosol)
   Genes: WCK_RS02000 or WP_000799956.1 or WP_001289165.1

16. 5-(2-Formylethyl)-4,6-dihydroxypicolinate: NAD+ Oxidoreductase
   5-(beta-Formylethyl)-4,6-dihydroxypicolinate + H2O + NAD+ <=> 5-(beta-Carboxyethyl)-4,6-dihydroxypicolinate + 2 H+ + NADH  (cytosol)
   Genes: WP_000799956.1 or WP_001289165.1 or WCK_RS02000

17. Catalase, EC 1.11.1.6
   2 3-hydroxyanthranilate + 4 O2 => Cinnavalininate + 2 Hydrogen peroxide + 4 H+ + 2 superoxide  (cytosol)
   Genes: WCK_RS21635 or WCK_RS10545
   KEGG R02670

18. Picolinic Acid Decarboxylase, EC 4.1.1.45
   cis,cis-2-amino-3-(3-oxoprop-1-enyl)but-2-enedioate + H+ => 2-aminomuconate 6-semialdehyde(1-) + CO2  (cytosol)
   Genes: WP_001298201.1
   Rhea 16560; KEGG R04323; MetaNetX MNXR102410

Subsystem: Tryptophan metabolism